One subsystem of AGORA2 Bacteroides ovatus CL03T12C18, a genome-scale metabolic model of Bacteroides ovatus CL03T12C18, version 2.01: 12 reactions and 12 genes.

reaction | equation | compartment | EC | gene rule | PMID
acyl-carrier protein synthase | apoprotein + CoA => acyl carrier protein + H+ + adenosine 3,5-bismonophosphate(4-) | cytosol | 2.7.8.7 | WP_004317964.1 or HMPREF1070_RS12610 | -
ATP:Pantothenate 4-Phosphotransferase | ATP + pantetheine <=> ADP + H+ + Pantetheine 4-phosphate | cytosol | 2.7.1.33 | 997886.3.1930_9.peg | -
Phosphopantetheine Adenylyltransferase (Ec 2.7.7.3) | ATP + H+ + Pantetheine 4-phosphate => Dephospho-CoA + Diphosphate | cytosol | - | 997886.3.357_15.peg | -
Dephospho Coenzyme A Kinase | ATP + Dephospho-CoA => ADP + CoA + H+ | cytosol | 2.7.1.24 | 997886.3.2307_12.peg | -
2 dehydropantoate formaldehyde lyase 3 methyl 2 oxobutanoate forming | 2-Dehydropantoate <=> 3-methyl-2-oxobutanoate + formaldehyde | cytosol | - | HMPREF1070_RS20245 or HMPREF1070_RS13275 | -
3-methyl-2-oxobutanoate hydroxymethyltransferase | 3-methyl-2-oxobutanoate + H2O + 5,10-Methylenetetrahydrofolate => 2-Dehydropantoate + 5,6,7,8-Tetrahydrofolate | cytosol | 2.1.2.11 | 997886.3.3083.peg | -
2-dehydropantoate 2-reductase | 2-Dehydropantoate + H+ + NADPH => NADP+ + (R)-Pantoate | cytosol | 1.1.1.169 | 997886.3.556.peg | -
pantothenate synthase | beta-alanine + ATP + (R)-Pantoate => AMP + H+ + (R)-Pantothenate + Diphosphate | cytosol | 6.3.2.1 | 997886.3.1852.peg | -
Pantothenate Kinase | ATP + (R)-Pantothenate => D-4-Phosphopantothenate + ADP + H+ | cytosol | 2.7.1.33 | 997886.3.1930_9.peg | -
Phosphopantothenate-Cysteine Ligase | D-4-Phosphopantothenate + ATP + L-cysteine => N-((R)-4-Phosphopantothenoyl)-L-cysteine + AMP + H+ + Diphosphate | cytosol | 6.3.2.-, 6.3.2.5 | HMPREF1070_RS01355 | -
Phosphopantothenoylcysteine Decarboxylase | N-((R)-4-Phosphopantothenoyl)-L-cysteine + H+ => CO2 + Pantetheine 4-phosphate | cytosol | 4.1.1.36 | 997886.3.5363.peg | -
(R)-4-Phosphopantothenate:L-Cysteine Ligase Ec:6.3.2.5 | D-4-Phosphopantothenate + CTP + L-cysteine => N-((R)-4-Phosphopantothenoyl)-L-cysteine + CMP + H+ + Diphosphate | cytosol | 6.3.2.5 | 997886.3.5363.peg | -

Subsystem: CoA synthesis